AGORA2 Salmonella enterica subsp enterica serovar Newport str CVM 35202: Nitrogen metabolism
Organism: Salmonella enterica subsp enterica serovar Newport str CVM 35202
4 reactions and 4 genes.

reaction | equation | compartment | EC | gene rule | PMID
NADH:hydroxylamine oxidoreductase | Water + Nicotinamide adenine dinucleotide + Ammonium <=> 2 proton + Hydroxylamine + Nicotinamide adenine dinucleotide - reduced | cytosol | - | SEEN202_RS41070 or WP_000458785.1 | -
nitric oxide dioxygenase | Nicotinamide adenine dinucleotide - reduced + 2 Nitric oxide + 2 O2 => proton + Nicotinamide adenine dinucleotide + 2 Nitrate | cytosol | 1.14.12.17 | 796734.3.301_88.peg | -
nitric oxide dioxygenase | Nicotinamide adenine dinucleotide phosphate - reduced + 2 Nitric oxide + 2 O2 => proton + Nicotinamide adenine dinucleotide phosphate + 2 Nitrate | cytosol | 1.14.12.17 | 796734.3.301_88.peg | -
Ureidoglycolate hydrolase | Water + 2 proton + (-)-Ureidoglycolate => Carbon dioxide + glyoxylate + 2 Ammonium | cytosol | 3.5.3.19 | SEEN202_RS47020 | -